Phenylalanine, tyrosine and tryptophan biosynthesis - Anabaena sp. YBS01
KEGG pathway ann00400
Organism: Anabaena sp. YBS01 (Prokaryotes > Bacteria > Cyanobacteriota > Anabaena)
Genes are placed on KEGG's reference pathway by orthology. The organism may not use every step.
Only part of this genome's gene assignments is listed here.
Class: Metabolism > Amino acid metabolism

## Tryptophan biosynthesis, chorismate => tryptophan (module M00023, complete in this genome)
Step 1: Chorismate => Anthranilate. Chorismate + Ammonia <=> Anthranilate + Pyruvate + H2O (R00985, EC 4.1.3.27). Catalysed by anthranilate synthase component I: trpE (EH233_02155). Alternatively: Chorismate + L-Glutamine <=> Anthranilate + Pyruvate + L-Glutamate (R00986, EC 4.1.3.27). Catalysed by anthranilate synthase component I: trpE.
Step 2: Anthranilate <=> N-(5-Phospho-D-ribosyl)anthranilate. N-(5-Phospho-D-ribosyl)anthranilate + Diphosphate <=> Anthranilate + 5-Phospho-alpha-D-ribose 1-diphosphate (R01073, EC 2.4.2.18). Catalysed by anthranilate phosphoribosyltransferase: trpD (EH233_04195).
Step 3: N-(5-Phospho-D-ribosyl)anthranilate <=> 1-(2-Carboxyphenylamino)-1-deoxy-D-ribulose 5-phosphate. Reaction R03509.
Step 4: 1-(2-Carboxyphenylamino)-1-deoxy-D-ribulose 5-phosphate <=> Indoleglycerol phosphate. 1-(2-Carboxyphenylamino)-1-deoxy-D-ribulose 5-phosphate <=> Indoleglycerol phosphate + CO2 + H2O (R03508, EC 4.1.1.48). Catalysed by indole-3-glycerol phosphate synthase: trpC (EH233_00885), trpC (EH233_16085).
Step 5: Indoleglycerol phosphate <=> L-Tryptophan. L-Serine + Indoleglycerol phosphate <=> L-Tryptophan + D-Glyceraldehyde 3-phosphate + H2O (R02722, EC 4.2.1.20). Catalysed by tryptophan synthase beta chain: trpB (EH233_16010).

## Phenylalanine biosynthesis, chorismate => phenylpyruvate => phenylalanine (module M00024, partly present)
Step 1: Chorismate <=> Prephenate (R01715, EC 5.4.99.5). Catalysed by chorismate mutase: aroH (EH233_08695).
Step 2: Prephenate => Phenylpyruvate. Prephenate <=> Phenylpyruvate + H2O + CO2 (R01373, EC 4.2.1.51). Catalysed by prephenate dehydratase: pheA (EH233_11910).
Step 3: Phenylpyruvate <=> L-Phenylalanine. Reaction R00694.

## Further reactions
* Phosphoenolpyruvate + D-Erythrose 4-phosphate => 2-Dehydro-3-deoxy-D-arabino-heptonate 7-phosphate. Phosphoenolpyruvate + D-Erythrose 4-phosphate + H2O <=> 2-Dehydro-3-deoxy-D-arabino-heptonate 7-phosphate + Orthophosphate (R01826, EC 2.5.1.54). Catalysed by 3-deoxy-7-phosphoheptulonate synthase: aroF (EH233_03065), aroF (EH233_03530), aroF (EH233_18605).
* 3-Dehydroquinate <=> 3-Dehydroshikimate. 3-Dehydroquinate <=> 3-Dehydroshikimate + H2O (R03084, EC 4.2.1.10). Catalysed by 3-dehydroquinate dehydratase II: aroQ (EH233_06885).
* Shikimate 3-phosphate <=> 5-O-(1-Carboxyvinyl)-3-phosphoshikimate. Phosphoenolpyruvate + Shikimate 3-phosphate <=> Orthophosphate + 5-O-(1-Carboxyvinyl)-3-phosphoshikimate (R03460, EC 2.5.1.19). Catalysed by 3-phosphoshikimate 1-carboxyvinyltransferase: aroA (EH233_15850).
* L-Arogenate => L-Phenylalanine. L-Arogenate <=> L-Phenylalanine + H2O + CO2 (R00691, EC 4.2.1.51). Catalysed by prephenate dehydratase: pheA.
* Indoleglycerol phosphate <=> Indole. Indoleglycerol phosphate <=> Indole + D-Glyceraldehyde 3-phosphate (R02340, EC 4.2.1.20). Catalysed by tryptophan synthase beta chain: trpB.
* Indole => L-Tryptophan. L-Serine + Indole <=> L-Tryptophan + H2O (R00674, EC 4.2.1.20). Catalysed by tryptophan synthase beta chain: trpB.

## Modules complete in this genome
* Tryptophan biosynthesis, chorismate => tryptophan (M00023)
